A KEGG organism pathway
Organism: Mycolicibacterium boenickei (Prokaryotes > Bacteria > Actinomycetota > Mycolicibacterium) (part 1 of 3)
Derived from the reference map by orthology, which does not show that the pathway is active here.

Reaction sequence 1:
Step 1: beta-D-Glucose 6-phosphate <=> D-Glucono-1,5-lactone 6-phosphate. beta-D-Glucose 6-phosphate + NADP+ <=> D-Glucono-1,5-lactone 6-phosphate + NADPH + H+ (R02736, EC 1.1.1.363, 1.1.1.49). Catalysed by glucose-6-phosphate 1-dehydrogenase: zwf (MBOE_45400). Alternatively: beta-D-Glucose 6-phosphate + NAD+ <=> D-Glucono-1,5-lactone 6-phosphate + NADH + H+ (R10907, EC 1.1.1.363). Catalysed by glucose-6-phosphate 1-dehydrogenase: zwf.
Step 2: D-Glucono-1,5-lactone 6-phosphate <=> 6-Phospho-D-gluconate. D-Glucono-1,5-lactone 6-phosphate + H2O <=> 6-Phospho-D-gluconate (R02035, EC 3.1.1.31). Catalysed by 6-phosphogluconolactonase: pgl (MBOE_45420).
Step 3: 6-Phospho-D-gluconate <=> D-Ribulose 5-phosphate. 6-Phospho-D-gluconate + NADP+ <=> D-Ribulose 5-phosphate + CO2 + NADPH + H+ (R01528, EC 1.1.1.44). Catalysed by 6-phosphogluconate dehydrogenase: MBOE_12290, gnd (MBOE_40570). Alternatively: 6-Phospho-D-gluconate + NAD+ <=> D-Ribulose 5-phosphate + CO2 + NADH + H+ (R10221, EC 1.1.1.343). Catalysed by 6-phosphogluconate dehydrogenase: MBOE_12290, gnd.
Step 4: D-Ribulose 5-phosphate <=> D-Xylulose 5-phosphate (R01529, EC 5.1.3.1). Catalysed by ribulose-phosphate 3-epimerase: rpe (MBOE_45710).
Step 5: From the product of step 3: D-Ribulose 5-phosphate <=> D-Ribose 5-phosphate. D-Ribose 5-phosphate <=> D-Ribulose 5-phosphate (R01056, EC 5.3.1.6). Catalysed by ribose 5-phosphate isomerase B: derI1 (MBOE_19510), MBOE_33340.
Step 6: D-Ribose 5-phosphate + D-Xylulose 5-phosphate <=> Sedoheptulose 7-phosphate + D-Glyceraldehyde 3-phosphate. Sedoheptulose 7-phosphate + D-Glyceraldehyde 3-phosphate <=> D-Ribose 5-phosphate + D-Xylulose 5-phosphate (R01641, EC 2.2.1.1). Catalysed by transketolase: MBOE_19560, MBOE_19570, tkt (MBOE_45380).
Step 7: Sedoheptulose 7-phosphate + D-Glyceraldehyde 3-phosphate <=> D-Erythrose 4-phosphate + D-Fructose 6-phosphate (R08575, EC 2.2.1.2). Catalysed by transaldolase: tal (MBOE_45390).
Step 8: D-Erythrose 4-phosphate + D-Xylulose 5-phosphate <=> D-Fructose 6-phosphate + D-Glyceraldehyde 3-phosphate. D-Fructose 6-phosphate + D-Glyceraldehyde 3-phosphate <=> D-Erythrose 4-phosphate + D-Xylulose 5-phosphate (R01067, EC 2.2.1.1). Catalysed by transketolase: MBOE_19560, MBOE_19570, tkt.
Step 9: D-Fructose 6-phosphate <=> alpha-D-Glucose 6-phosphate. alpha-D-Glucose 6-phosphate <=> D-Fructose 6-phosphate (R13199, EC 5.3.1.9). Catalysed by glucose-6-phosphate isomerase: pgi (MBOE_24120).
Step 10: alpha-D-Glucose 6-phosphate <=> beta-D-Glucose 6-phosphate (R02739, EC 5.3.1.9). Catalysed by glucose-6-phosphate isomerase: pgi.

Reaction sequence 2 (genes listed for only part of it):
Step 1: trans-Cinnamate <=> cis-3-(3-Carboxyethenyl)-3,5-cyclohexadiene-1,2-diol. trans-Cinnamate + Oxygen + NADH + H+ <=> cis-3-(3-Carboxyethenyl)-3,5-cyclohexadiene-1,2-diol + NAD+ (R06783, EC 1.14.12.19). Catalysed by 3-phenylpropionate/trans-cinnamate dioxygenase ferredoxin reductase component: MBOE_40830; 3-phenylpropionate/trans-cinnamate dioxygenase ferredoxin component: MBOE_61990.
Step 2: cis-3-(3-Carboxyethenyl)-3,5-cyclohexadiene-1,2-diol <=> trans-2,3-Dihydroxycinnamate. Reaction R06785. No gene is listed for this step.
Step 3: From the substrate of step 1: trans-Cinnamate => trans-3-Hydroxycinnamate. Reaction R06781. No gene is listed for this step.
Step 4: trans-3-Hydroxycinnamate <=> trans-2,3-Dihydroxycinnamate. trans-3-Hydroxycinnamate + Oxygen + NADH + H+ <=> trans-2,3-Dihydroxycinnamate + H2O + NAD+ (R06787, EC 1.14.13.127). Catalysed by 3-(3-hydroxy-phenyl)propionate hydroxylase: mhpA_1 (MBOE_31230), mhpA_2 (MBOE_37400), mhpA_3 (MBOE_53400).
Step 5: trans-2,3-Dihydroxycinnamate <=> 2-Hydroxy-6-ketononatrienedioate. trans-2,3-Dihydroxycinnamate + Oxygen <=> 2-Hydroxy-6-ketononatrienedioate (R06788, EC 1.13.11.16). Catalysed by 2,3-dihydroxyphenylpropionate 1,2-dioxygenase: mhpB_1 (MBOE_31240), mhpB_2 (MBOE_58440).
Step 6: 2-Hydroxy-6-ketononatrienedioate <=> 2-Hydroxy-2,4-pentadienoate. 2-Hydroxy-6-ketononatrienedioate + H2O <=> 2-Hydroxy-2,4-pentadienoate + Fumarate (R06789, EC 3.7.1.14). Catalysed by 2-hydroxy-6-oxonona-2,4-dienedioate hydrolase: MBOE_31220.
Step 7: 2-Hydroxy-2,4-pentadienoate <=> 4-Hydroxy-2-oxopentanoate. 2-Hydroxy-2,4-pentadienoate + H2O <=> 4-Hydroxy-2-oxopentanoate (R02601, EC 4.2.1.80). Catalysed by 2-keto-4-pentenoate hydratase: MBOE_04210.
Step 8: 4-Hydroxy-2-oxopentanoate <=> Acetaldehyde. Acetaldehyde + Pyruvate <=> 4-Hydroxy-2-oxopentanoate (R00750, EC 4.1.3.39). Catalysed by 4-hydroxy 2-oxovalerate aldolase: bphI-2 (MBOE_04190), mhpE (MBOE_53430).
Step 9: Acetaldehyde <=> Acetyl-CoA. Acetaldehyde + CoA + NAD+ <=> Acetyl-CoA + NADH + H+ (R00228, EC 1.2.1.10). Catalysed by acetaldehyde dehydrogenase: mhpF_1 (MBOE_04200), mhpF_2 (MBOE_53420).

Reaction sequence 3 (genes listed for only part of it):
Step 1: Oxaloacetate + Propanoyl-CoA <=> 2-Methylcitrate. 2-Methylcitrate + CoA <=> Propanoyl-CoA + Oxaloacetate + H2O (R00931, EC 2.3.3.5). Catalysed by 2-methylcitrate synthase: gltA1 (MBOE_32930).
Step 2: 2-Methylcitrate <=> 2-Methyl-trans-aconitate. Reaction R11263. No gene is listed for this step.
Step 3: 2-Methyl-trans-aconitate <=> (Z)-But-2-ene-1,2,3-tricarboxylate. Reaction R11264. No gene is listed for this step.
* Alternative to steps 2-3: 2-Methylcitrate <=> (Z)-But-2-ene-1,2,3-tricarboxylate. 2-Methylcitrate <=> (Z)-But-2-ene-1,2,3-tricarboxylate + H2O (R04424, EC 4.2.1.79). Catalysed by 2-methylcitrate dehydratase: MBOE_32910.
Step 4: (Z)-But-2-ene-1,2,3-tricarboxylate <=> (2S,3R)-3-Hydroxybutane-1,2,3-tricarboxylate. (2S,3R)-3-Hydroxybutane-1,2,3-tricarboxylate <=> (Z)-But-2-ene-1,2,3-tricarboxylate + H2O (R04425, EC 4.2.1.99). Catalysed by aconitate hydratase A / 2-methylisocitrate dehydratase: MBOE_01600, acnA (MBOE_45050).
Step 5: (2S,3R)-3-Hydroxybutane-1,2,3-tricarboxylate <=> Succinate. (2S,3R)-3-Hydroxybutane-1,2,3-tricarboxylate <=> Pyruvate + Succinate (R00409, EC 4.1.3.30). Catalysed by isocitrate/methylisocitrate lyase: aceA_1 (MBOE_02720), aceA_2 (MBOE_39940); methylisocitrate lyase: prpB (MBOE_32920).
Step 6: Succinate <=> Fumarate. Quinone + Succinate <=> Hydroquinone + Fumarate (R02164, EC 1.3.5.1). Catalysed by succinate dehydrogenase flavoprotein subunit: sdhA_1 (MBOE_15770), sdhA_2 (MBOE_57160); succinate dehydrogenase iron-sulfur subunit: MBOE_15760, sdhB (MBOE_57170); succinate dehydrogenase cytochrome b subunit: sdhC (MBOE_57140); succinate dehydrogenase membrane anchor subunit: MBOE_57150; succinate dehydrogenase flavoprotein subunit: frdA (MBOE_23110); succinate dehydrogenase iron-sulfur subunit: MBOE_23100; succinate dehydrogenase subunit C: frdC (MBOE_23090); succinate dehydrogenase subunit D: frdD (MBOE_23080).
Step 7: Fumarate <=> (S)-Malate. (S)-Malate <=> Fumarate + H2O (R01082, EC 4.2.1.2). Catalysed by fumarate hydratase, class II: fumC (MBOE_27150).
Step 8: (S)-Malate <=> Oxaloacetate. (S)-Malate + NAD+ <=> Oxaloacetate + NADH + H+ (R00342, EC 1.1.1.37). Catalysed by malate dehydrogenase: mdh (MBOE_56300). Alternatively: (S)-Malate + Quinone <=> Oxaloacetate + Hydroquinone (R00361, EC 1.1.5.4). Catalysed by malate dehydrogenase (quinone): mqo (MBOE_49610).

Reaction sequence 4:
Step 1: L-Aspartate <=> 4-Phospho-L-aspartate. ATP + L-Aspartate <=> ADP + 4-Phospho-L-aspartate (R00480, EC 2.7.2.4). Catalysed by aspartate kinase: ask (MBOE_07430).
Step 2: 4-Phospho-L-aspartate <=> L-Aspartate 4-semialdehyde. L-Aspartate 4-semialdehyde + Orthophosphate + NADP+ <=> 4-Phospho-L-aspartate + NADPH + H+ (R02291, EC 1.2.1.11). Catalysed by aspartate-semialdehyde dehydrogenase: asd (MBOE_07420).
Step 3: L-Aspartate 4-semialdehyde <=> L-2,4-Diaminobutanoate. L-Glutamate + L-Aspartate 4-semialdehyde <=> 2-Oxoglutarate + L-2,4-Diaminobutanoate (R06977, EC 2.6.1.76). Catalysed by diaminobutyrate-2-oxoglutarate transaminase: ectB (MBOE_38030).
Step 4: L-2,4-Diaminobutanoate <=> N(gamma)-Acetyldiaminobutyrate. L-2,4-Diaminobutanoate + Acetyl-CoA <=> N(gamma)-Acetyldiaminobutyrate + CoA (R06978, EC 2.3.1.178). Catalysed by L-2,4-diaminobutyric acid acetyltransferase: ectA (MBOE_38020).
Step 5: N(gamma)-Acetyldiaminobutyrate <=> Ectoine. N(gamma)-Acetyldiaminobutyrate <=> H2O + Ectoine (R06979, EC 4.2.1.108). Catalysed by L-ectoine synthase: ectC (MBOE_38040).

Reaction sequence 5:
Step 1: Sulfate <=> Adenylyl sulfate. ATP + Sulfate <=> Diphosphate + Adenylyl sulfate (R00529, EC 2.7.7.4). Catalysed by bifunctional enzyme CysN/CysC: MBOE_17590, cysNC (MBOE_29830); sulfate adenylyltransferase subunit 2: MBOE_17600, cysD (MBOE_29820).
Step 2: Adenylyl sulfate <=> 3'-Phosphoadenylyl sulfate. ATP + Adenylyl sulfate <=> ADP + 3'-Phosphoadenylyl sulfate (R00509, EC 2.7.1.25). Catalysed by bifunctional enzyme CysN/CysC: MBOE_17590, cysNC.
Step 3: 3'-Phosphoadenylyl sulfate <=> Sulfite. Thioredoxin + 3'-Phosphoadenylyl sulfate <=> Thioredoxin disulfide + Sulfite + Adenosine 3',5'-bisphosphate (R02021, EC 1.8.4.8). Catalysed by phosphoadenosine phosphosulfate reductase: cysH (MBOE_34540).
Step 4: Sulfite <=> Hydrogen sulfide. Hydrogen sulfide + 3 NADP+ + 3 H2O <=> Sulfite + 3 NADPH + 3 H+ (R00858, EC 1.8.1.2). Catalysed by sulfite reductase (NADPH) flavoprotein alpha-component: MBOE_37240, MBOE_51090. Alternatively: Hydrogen sulfide + 6 Oxidized ferredoxin + 3 H2O <=> Sulfite + 6 Reduced ferredoxin + 6 H+ (R00859, EC 1.8.7.1). Catalysed by sulfite reductase (ferredoxin): MBOE_34550.

Reaction sequence 6:
Step 1: Nitrate <=> Nitrite. Nitrite + Acceptor + H2O <=> Nitrate + Reduced acceptor (R00798, EC 1.7.99.-). Catalysed by nitrate reductase / nitrite oxidoreductase, alpha subunit: MBOE_04490, MBOE_28100; nitrate reductase / nitrite oxidoreductase, beta subunit: narH_1 (MBOE_04500), narH_2 (MBOE_28110); nitrate reductase gamma subunit: MBOE_04520, narI (MBOE_28130). Alternatively: Nitrate + Hydroquinone <=> Nitrite + Quinone + H2O (R09497, EC 1.7.5.1). Catalysed by nitrate reductase / nitrite oxidoreductase, alpha subunit: MBOE_04490, MBOE_28100; nitrate reductase / nitrite oxidoreductase, beta subunit: narH_1, narH_2; nitrate reductase gamma subunit: MBOE_04520, narI.
Step 2: Nitrite <=> Ammonia. Ammonia + 3 NAD+ + 2 H2O <=> Nitrite + 3 NADH + 3 H+ (R00787, EC 1.7.1.15). Catalysed by nitrite reductase (NADH) large subunit: nirB (MBOE_15850); nitrite reductase (NADH) small subunit: MBOE_15860.

Reaction sequence 7:
Step 1: Acetyl-CoA <=> Acetyl phosphate. Acetyl-CoA + Orthophosphate <=> CoA + Acetyl phosphate (R00230, EC 2.3.1.8). Catalysed by phosphate acetyltransferase: pta (MBOE_19270).
Step 2: Acetyl phosphate <=> Acetate. ATP + Acetate <=> ADP + Acetyl phosphate (R00315, EC 2.7.2.1). Catalysed by acetate kinase: ackA (MBOE_19280).

Reaction sequence 8 (genes listed for only part of it):
Step 1: Acetyl-CoA <=> Pyruvate. 2 Reduced ferredoxin + Acetyl-CoA + CO2 + 2 H+ <=> 2 Oxidized ferredoxin + Pyruvate + CoA (R01196, EC 1.2.7.11). Catalysed by 2-oxoglutarate/2-oxoacid ferredoxin oxidoreductase subunit alpha: MBOE_33720; 2-oxoglutarate/2-oxoacid ferredoxin oxidoreductase subunit beta: orB (MBOE_33730).
Step 2: Pyruvate <=> Phosphoenolpyruvate. Reaction R00199 or R00206. No gene is listed for this step.
Step 3: Phosphoenolpyruvate <=> Oxaloacetate. Orthophosphate + Oxaloacetate <=> H2O + Phosphoenolpyruvate + CO2 (R00345, EC 4.1.1.31). Catalysed by phosphoenolpyruvate carboxylase: ppc (MBOE_45480).
* Alternative to steps 2-3: Pyruvate <=> Oxaloacetate. ATP + Pyruvate + HCO3- <=> ADP + Orthophosphate + Oxaloacetate (R00344, EC 6.4.1.1). Catalysed by pyruvate carboxylase: pyc_1 (MBOE_32940), pyc_2 (MBOE_51290).
Step 4: Oxaloacetate <=> (S)-Malate. Reaction R00342 (mdh), as in step 8 of reaction sequence 3.
Step 5: (S)-Malate <=> Fumarate. Reaction R01082 (fumC), as in step 7 of reaction sequence 3.
Step 6: Fumarate <=> Succinate. Reaction R02164 (sdhA_1, sdhA_2, MBOE_15760, sdhB, sdhC, MBOE_57150, frdA, MBOE_23100, frdC, frdD), as in step 6 of reaction sequence 3.
Step 7: Succinate <=> Succinyl-CoA. ATP + Succinate + CoA <=> ADP + Orthophosphate + Succinyl-CoA (R00405, EC 6.2.1.5). Catalysed by succinyl-CoA synthetase alpha subunit: sucD (MBOE_24270); succinyl-CoA synthetase beta subunit: sucC (MBOE_24260).
Step 8: Succinyl-CoA <=> 2-Oxoglutarate. 2 Reduced ferredoxin + Succinyl-CoA + CO2 + 2 H+ <=> 2 Oxidized ferredoxin + 2-Oxoglutarate + CoA (R01197, EC 1.2.7.11, 1.2.7.3). Catalysed by 2-oxoglutarate/2-oxoacid ferredoxin oxidoreductase subunit alpha: MBOE_33720; 2-oxoglutarate/2-oxoacid ferredoxin oxidoreductase subunit beta: orB.
Step 9: 2-Oxoglutarate <=> Isocitrate. Isocitrate + NADP+ <=> 2-Oxoglutarate + CO2 + NADPH + H+ (R00267, EC 1.1.1.42). Catalysed by isocitrate dehydrogenase: MBOE_57500.
Step 10: Isocitrate <=> cis-Aconitate. Isocitrate <=> cis-Aconitate + H2O (R01900, EC 4.2.1.3). Catalysed by aconitate hydratase: MBOE_01600, acnA.
Step 11: cis-Aconitate <=> Citrate. Citrate <=> cis-Aconitate + H2O (R01325, EC 4.2.1.3). Catalysed by aconitate hydratase: MBOE_01600, acnA.
Step 12: Citrate <=> (3S)-Citryl-CoA. Reaction R01322. No gene is listed for this step.
Step 13: (3S)-Citryl-CoA <=> Oxaloacetate + Acetyl-CoA. Reaction R00354. No gene is listed for this step.

Reaction sequence 9 (genes listed for only part of it):
Step 1: CO2 + D-Ribulose 1,5-bisphosphate <=> 3-Phospho-D-glycerate. Reaction R00024. No gene is listed for this step.
Step 2: 3-Phospho-D-glycerate <=> 3-Phospho-D-glyceroyl phosphate. ATP + 3-Phospho-D-glycerate <=> ADP + 3-Phospho-D-glyceroyl phosphate (R01512, EC 2.7.2.3). Catalysed by phosphoglycerate kinase: pgk (MBOE_45520).
Step 3: 3-Phospho-D-glyceroyl phosphate <=> D-Glyceraldehyde 3-phosphate. D-Glyceraldehyde 3-phosphate + Orthophosphate + NAD+ <=> 3-Phospho-D-glyceroyl phosphate + NADH + H+ (R01061, EC 1.2.1.12). Catalysed by glyceraldehyde 3-phosphate dehydrogenase (phosphorylating): MBOE_16240, gapA (MBOE_45530).
Step 4: D-Glyceraldehyde 3-phosphate <=> Glycerone phosphate (R01015, EC 5.3.1.1). Catalysed by triosephosphate isomerase (TIM): tpiA (MBOE_45510).
Step 5: D-Glyceraldehyde 3-phosphate + Glycerone phosphate <=> D-Fructose 1,6-bisphosphate. D-Fructose 1,6-bisphosphate <=> Glycerone phosphate + D-Glyceraldehyde 3-phosphate (R01068, EC 4.1.2.13). Catalysed by fructose-bisphosphate aldolase, class I: MBOE_41620; fructose-bisphosphate aldolase, class II: fbaA (MBOE_18950).
Step 6: D-Fructose 1,6-bisphosphate <=> D-Fructose 6-phosphate. D-Fructose 1,6-bisphosphate + H2O <=> D-Fructose 6-phosphate + Orthophosphate (R00762, EC 3.1.3.11). Catalysed by fructose-1,6-bisphosphatase II: glpX (MBOE_27160); fructose-bisphosphatase: MBOE_55320.
Step 7: D-Fructose 6-phosphate + D-Glyceraldehyde 3-phosphate <=> D-Erythrose 4-phosphate + D-Xylulose 5-phosphate. Reaction R01067 (MBOE_19560, MBOE_19570, tkt), as in step 8 of reaction sequence 1.
Step 8: D-Erythrose 4-phosphate + Glycerone phosphate <=> Sedoheptulose 1,7-bisphosphate. Sedoheptulose 1,7-bisphosphate <=> Glycerone phosphate + D-Erythrose 4-phosphate (R01829, EC 4.1.2.13). Catalysed by fructose-bisphosphate aldolase, class I: MBOE_41620; fructose-bisphosphate aldolase, class II: fbaA.
Step 9: From the product of step 7: D-Erythrose 4-phosphate + D-Fructose 6-phosphate <=> Sedoheptulose 7-phosphate + D-Glyceraldehyde 3-phosphate. Reaction R08575 (tal), as in step 7 of reaction sequence 1.
Step 10: From the product of step 8: Sedoheptulose 1,7-bisphosphate <=> Sedoheptulose 7-phosphate. Reaction R01845. No gene is listed for this step.
Step 11: Sedoheptulose 7-phosphate + D-Glyceraldehyde 3-phosphate <=> D-Ribose 5-phosphate + D-Xylulose 5-phosphate. Reaction R01641 (MBOE_19560, MBOE_19570, tkt), as in step 6 of reaction sequence 1.
Step 12: D-Ribose 5-phosphate <=> D-Ribulose 5-phosphate. Reaction R01056 (derI1, MBOE_33340), as in step 5 of reaction sequence 1.
Step 13: From the product of step 11: D-Xylulose 5-phosphate <=> D-Ribulose 5-phosphate. Reaction R01529 (rpe), as in step 4 of reaction sequence 1.
Step 14: D-Ribulose 5-phosphate <=> D-Ribulose 1,5-bisphosphate. Reaction R01523. No gene is listed for this step.

Reaction sequence 10:
Step 1: 5-Amino-6-(1-D-ribitylamino)uracil <=> 5-Amino-5-(4-hydroxybenzyl)-6-(D-ribitylimino)-5,6-dihydrouracil. 5-Amino-6-(1-D-ribitylamino)uracil + L-Tyrosine + S-Adenosyl-L-methionine <=> 5-Amino-5-(4-hydroxybenzyl)-6-(D-ribitylimino)-5,6-dihydrouracil + Iminoglycine + L-Methionine + 5'-Deoxyadenosine (R12161, EC 2.5.1.147). Catalysed by FO synthase: fbiC (MBOE_28340).
Step 2: 5-Amino-5-(4-hydroxybenzyl)-6-(D-ribitylimino)-5,6-dihydrouracil <=> 7,8-Didemethyl-8-hydroxy-5-deazariboflavin. 5-Amino-5-(4-hydroxybenzyl)-6-(D-ribitylimino)-5,6-dihydrouracil + S-Adenosyl-L-methionine <=> 7,8-Didemethyl-8-hydroxy-5-deazariboflavin + Ammonia + L-Methionine + 5'-Deoxyadenosine (R12162, EC 4.3.1.32). Catalysed by FO synthase: fbiC.
Step 3: New starting compound: (2S)-2-Phospholactate <=> (2S)-Lactyl-2-diphospho-5'-guanosine. (2S)-2-Phospholactate + GTP <=> (2S)-Lactyl-2-diphospho-5'-guanosine + Diphosphate (R09397, EC 2.7.7.68). Catalysed by 2-phospho-L-lactate/phosphoenolpyruvate guanylyltransferase: cofC (MBOE_51520).
Step 4: (2S)-Lactyl-2-diphospho-5'-guanosine + 7,8-Didemethyl-8-hydroxy-5-deazariboflavin <=> Coenzyme F420-0. 7,8-Didemethyl-8-hydroxy-5-deazariboflavin + (2S)-Lactyl-2-diphospho-5'-guanosine <=> Coenzyme F420-0 + GMP (R09398, EC 2.7.8.28). Catalysed by LPPG:FO 2-phospho-L-lactate transferase: cofD (MBOE_56000).
Step 5: Coenzyme F420-0 <=> Coenzyme F420-1. Coenzyme F420-0 + GTP + L-Glutamate <=> Coenzyme F420-1 + GDP + Orthophosphate (R09399, EC 6.3.2.31). Catalysed by dehydro coenzyme F420 reductase / coenzyme F420-0:L-glutamate ligase / coenzyme F420-1:gamma-L-glutamate ligase: fbiB (MBOE_56010).
Step 6: Coenzyme F420-1 <=> Coenzyme F420. Coenzyme F420-1 + GTP + L-Glutamate <=> Coenzyme F420 + GDP + Orthophosphate (R09400, EC 6.3.2.34). Catalysed by dehydro coenzyme F420 reductase / coenzyme F420-0:L-glutamate ligase / coenzyme F420-1:gamma-L-glutamate ligase: fbiB.

Reaction sequence 11 (genes listed for only part of it):
Step 1: D-Gluconic acid <=> 2-Dehydro-3-deoxy-D-gluconate. Reaction R01538. No gene is listed for this step.
Step 2: 2-Dehydro-3-deoxy-D-gluconate <=> 2-Dehydro-3-deoxy-6-phospho-D-gluconate. ATP + 2-Dehydro-3-deoxy-D-gluconate <=> ADP + 2-Dehydro-3-deoxy-6-phospho-D-gluconate (R01541, EC 2.7.1.45). Catalysed by 2-dehydro-3-deoxygluconokinase: MBOE_39160.
Step 3: 2-Dehydro-3-deoxy-6-phospho-D-gluconate <=> D-Glyceraldehyde 3-phosphate + Pyruvate (R05605, EC 4.1.2.14). Catalysed by 2-dehydro-3-deoxyphosphogluconate aldolase / (4S)-4-hydroxy-2-oxoglutarate aldolase: eda (MBOE_39130).
Step 4: D-Glyceraldehyde 3-phosphate <=> 3-Phospho-D-glyceroyl phosphate. Reaction R01061 (MBOE_16240, gapA), as in step 3 of reaction sequence 9.
Step 5: 3-Phospho-D-glyceroyl phosphate <=> 3-Phospho-D-glycerate. Reaction R01512 (pgk), as in step 2 of reaction sequence 9.

Further reactions:
* Acetyl-CoA <=> Malonyl-CoA. ATP + Acetyl-CoA + HCO3- <=> ADP + Orthophosphate + Malonyl-CoA (R00742, EC 6.4.1.2). Catalysed by acetyl-CoA carboxylase biotin carboxyl carrier protein: MBOE_55410; acetyl-CoA/propionyl-CoA/long-chain acyl-CoA carboxylase, biotin carboxylase, biotin carboxyl carrier protein: MBOE_56280; acetyl-CoA/propionyl-CoA carboxylase carboxyl transferase subunit: MBOE_35980.
* 3-Hydroxypropionyl-CoA <=> Propenoyl-CoA. 3-Hydroxypropionyl-CoA <=> Propenoyl-CoA + H2O (R03045, EC 4.2.1.17). Catalysed by enoyl-CoA hydratase: MBOE_26770, MBOE_32640, MBOE_45090, MBOE_52110; 3-hydroxyacyl-CoA dehydrogenase / enoyl-CoA hydratase / 3-hydroxybutyryl-CoA epimerase: MBOE_21990, MBOE_57950.
* Propenoyl-CoA <=> Propanoyl-CoA. Propanoyl-CoA + NADP+ <=> Propenoyl-CoA + NADPH + H+ (R00919, EC 1.3.1.-). Catalysed by acrylyl-CoA reductase (NADPH): MBOE_54190.
* Propanoyl-CoA <=> (S)-Methylmalonyl-CoA. ATP + Propanoyl-CoA + HCO3- <=> ADP + Orthophosphate + (S)-Methylmalonyl-CoA (R01859, EC 6.4.1.3). Catalysed by acetyl-CoA/propionyl-CoA/long-chain acyl-CoA carboxylase, biotin carboxylase, biotin carboxyl carrier protein: MBOE_56280; acetyl-CoA/propionyl-CoA carboxylase carboxyl transferase subunit: MBOE_35980; propionyl-CoA/long-chain acyl-CoA carboxylase carboxyl transferase subunit: MBOE_56200; acyl-CoA carboxylase epsilon subunit: MBOE_56210.
* (S)-Methylmalonyl-CoA <=> (R)-Methylmalonyl-CoA. (R)-Methylmalonyl-CoA <=> (S)-Methylmalonyl-CoA (R02765, EC 5.1.99.1). Catalysed by methylmalonyl-CoA/ethylmalonyl-CoA epimerase: mce (MBOE_30530).
* (R)-Methylmalonyl-CoA <=> Succinyl-CoA (R00833, EC 5.4.99.2). Catalysed by methylmalonyl-CoA mutase: MBOE_44890, mutA (MBOE_44900); methylmalonyl-CoA mutase, N-terminal domain: MBOE_31060; methylmalonyl-CoA mutase, C-terminal domain: MBOE_31070.
* 2-Methylfumaryl-CoA <=> 3-Methylfumaryl-CoA (R09283, EC 5.4.1.3). Catalysed by 2-methylfumaryl-CoA isomerase: MBOE_50690.
* Crotonoyl-CoA <=> (S)-3-Hydroxybutanoyl-CoA. (S)-3-Hydroxybutanoyl-CoA <=> Crotonoyl-CoA + H2O (R03026, EC 4.2.1.17). Catalysed by enoyl-CoA hydratase: MBOE_26770, MBOE_32640, MBOE_45090, MBOE_52110; 3-hydroxyacyl-CoA dehydrogenase / enoyl-CoA hydratase / 3-hydroxybutyryl-CoA epimerase: MBOE_21990, MBOE_57950.
* (S)-3-Hydroxybutanoyl-CoA <=> Acetoacetyl-CoA. (S)-3-Hydroxybutanoyl-CoA + NAD+ <=> Acetoacetyl-CoA + NADH + H+ (R01975, EC 1.1.1.35). Catalysed by 3-hydroxyacyl-CoA dehydrogenase / enoyl-CoA hydratase / 3-hydroxybutyryl-CoA epimerase: MBOE_21990, MBOE_57950.
* Acetoacetyl-CoA <=> Acetyl-CoA. 2 Acetyl-CoA <=> CoA + Acetoacetyl-CoA (R00238, EC 2.3.1.16, 2.3.1.9). Catalysed by acetyl-CoA C-acetyltransferase: MBOE_03770, MBOE_04330, MBOE_04580, MBOE_15500, MBOE_21980, MBOE_23460, MBOE_24300, MBOE_26810, MBOE_30540, atoB (MBOE_31180), MBOE_37600, MBOE_40800, MBOE_53060, MBOE_53190, MBOE_57960, MBOE_59140, MBOE_59440; acetyl-CoA acyltransferase: MBOE_04330, MBOE_04580, atoB (MBOE_31180), ltp1 (MBOE_26620), MBOE_27600, MBOE_31560, MBOE_46460, MBOE_49330.
* (2S)-Ethylmalonyl-CoA <=> (2R)-Ethylmalonyl-CoA (R09979, EC 5.1.99.1). Catalysed by methylmalonyl-CoA/ethylmalonyl-CoA epimerase: mce.
* Oxaloacetate + Acetyl-CoA <=> Citrate. Citrate + CoA <=> Acetyl-CoA + H2O + Oxaloacetate (R00351, EC 2.3.3.1, 2.3.3.5). Catalysed by citrate synthase: MBOE_22660, gltA (MBOE_22700), gltA1.
* Isocitrate <=> Oxalosuccinate. Isocitrate + NADP+ <=> Oxalosuccinate + NADPH + H+ (R01899, EC 1.1.1.42). Catalysed by isocitrate dehydrogenase: MBOE_57500.
* Oxalosuccinate <=> 2-Oxoglutarate. Oxalosuccinate <=> 2-Oxoglutarate + CO2 (R00268, EC 1.1.1.42). Catalysed by isocitrate dehydrogenase: MBOE_57500.
* 2-Oxoglutarate <=> L-Glutamate. L-Glutamate + NADP+ + H2O <=> 2-Oxoglutarate + Ammonia + NADPH + H+ (R00248, EC 1.4.1.13, 1.4.1.3, 1.4.1.4). Catalysed by glutamate dehydrogenase (NAD(P)+): gdhA (MBOE_26690); glutamate dehydrogenase (NADP+): MBOE_25220; glutamate synthase (NADPH) large chain: MBOE_09800, MBOE_44000; glutamate synthase (NADPH) small chain: gltD (MBOE_09790), MBOE_43990.
* 5-Aminopentanoate <=> 5-Oxopentanoate. 5-Aminopentanoate + 2-Oxoglutarate <=> 5-Oxopentanoate + L-Glutamate (R02274, EC 2.6.1.48). Catalysed by 4-aminobutyrate aminotransferase / (S)-3-amino-2-methylpropionate transaminase / 5-aminovalerate transaminase: gabT_1 (MBOE_17030), gabT_2 (MBOE_46960), gabT_3 (MBOE_60520).
* 5-Oxopentanoate <=> Glutarate. 5-Oxopentanoate + NAD+ + H2O <=> Glutarate + NADH + H+ (R02401, EC 1.2.1.20). Catalysed by succinate-semialdehyde dehydrogenase / glutarate-semialdehyde dehydrogenase: MBOE_09730, gabD2_2 (MBOE_20400), MBOE_24130, MBOE_60630.
* Glutaryl-CoA <=> Crotonoyl-CoA. Glutaryl-CoA + Electron-transferring flavoprotein <=> Crotonoyl-CoA + Reduced electron-transferring flavoprotein + CO2 (R02488, EC 1.3.8.6). Catalysed by glutaryl-CoA dehydrogenase: MBOE_50710, MBOE_60510.
* L-2-Aminoadipate 6-semialdehyde <=> L-2-Aminoadipate (R13037). Catalysed by L-aminoadipate-semialdehyde dehydrogenase: MBOE_56670.
* Glycine <=> L-Serine. 5,10-Methylenetetrahydrofolate + Glycine + H2O <=> Tetrahydrofolate + L-Serine (R00945, EC 2.1.2.1). Catalysed by glycine hydroxymethyltransferase: glyA2 (MBOE_18440), glyA (MBOE_27060).
* D-Glycerate <=> 2-Phospho-D-glycerate. D-Glycerate + ATP <=> 2-Phospho-D-glycerate + ADP (R08572, EC 2.7.1.165). Catalysed by glycerate 2-kinase: MBOE_50330.
* 2-Phospho-D-glycerate <=> Phosphoenolpyruvate. 2-Phospho-D-glycerate <=> Phosphoenolpyruvate + H2O (R00658, EC 4.2.1.11). Catalysed by enolase 1/2/3: eno (MBOE_25560).
* 4-Methylbenzyl alcohol <=> p-Tolualdehyde. 4-Methylbenzyl alcohol + NAD+ <=> p-Tolualdehyde + NADH + H+ (R05282, EC 1.1.1.90). Catalysed by aryl-alcohol dehydrogenase: MBOE_54790.
* 2-Methylbenzyl alcohol <=> 2-Methylbenzaldehyde. 2-Methylbenzyl alcohol + NAD+ <=> 2-Methylbenzaldehyde + NADH + H+ (R05348, EC 1.1.1.90). Catalysed by aryl-alcohol dehydrogenase: MBOE_54790.
* 3-Methylbenzyl alcohol <=> 3-Methylbenzaldehyde. 3-Methylbenzyl alcohol + NAD+ <=> 3-Methylbenzaldehyde + NADH + H+ (R05347, EC 1.1.1.90). Catalysed by aryl-alcohol dehydrogenase: MBOE_54790.
* 2-(1,2-Epoxy-1,2-dihydrophenyl)acetyl-CoA <=> 2-Oxepin-2(3H)-ylideneacetyl-CoA (R09837, EC 5.3.3.18). Catalysed by 2-(1,2-epoxy-1,2-dihydrophenyl)acetyl-CoA isomerase: MBOE_36270, MBOE_53090, paaB1 (MBOE_55550), MBOE_58550.
* 3-Oxo-5,6-dehydrosuberyl-CoA <=> 5-Carboxy-2-pentenoyl-CoA. 3-Oxo-5,6-dehydrosuberyl-CoA + CoA <=> 5-Carboxy-2-pentenoyl-CoA + Acetyl-CoA (R09839, EC 2.3.1.223). Catalysed by 2-(1,2-epoxy-1,2-dihydrophenyl)acetyl-CoA isomerase: MBOE_36270, MBOE_53090, paaB1, MBOE_58550.
* 5-Carboxy-2-pentenoyl-CoA <=> (3S)-3-Hydroxyadipyl-CoA. 5-Carboxy-2-pentenoyl-CoA + H2O <=> (3S)-3-Hydroxyadipyl-CoA (R06942, EC 4.2.1.17). Catalysed by enoyl-CoA hydratase: MBOE_26770, MBOE_32640, MBOE_45090, MBOE_52110; 3-hydroxyacyl-CoA dehydrogenase / enoyl-CoA hydratase / 3-hydroxybutyryl-CoA epimerase: MBOE_21990, MBOE_57950.
* (3S)-3-Hydroxyadipyl-CoA <=> 3-Oxoadipyl-CoA. (3S)-3-Hydroxyadipyl-CoA + NAD+ <=> 3-Oxoadipyl-CoA + NADH + H+ (R06941, EC 1.1.1.157, 1.1.1.35). Catalysed by 3-hydroxybutyryl-CoA dehydrogenase: MBOE_02710, MBOE_13290; 3-hydroxyacyl-CoA dehydrogenase / enoyl-CoA hydratase / 3-hydroxybutyryl-CoA epimerase: MBOE_21990, MBOE_57950.
* 3-Oxoadipyl-CoA <=> Succinyl-CoA. Succinyl-CoA + Acetyl-CoA <=> CoA + 3-Oxoadipyl-CoA (R00829, EC 2.3.1.16). Catalysed by acetyl-CoA acyltransferase: MBOE_04330, MBOE_04580, atoB, ltp1, MBOE_27600, MBOE_31560, MBOE_46460, MBOE_49330.
* 5,10-Methylenetetrahydromethanopterin <=> 5-Methyl-5,6,7,8-tetrahydromethanopterin. 5,10-Methylenetetrahydromethanopterin + Reduced coenzyme F420 <=> 5-Methyl-5,6,7,8-tetrahydromethanopterin + Coenzyme F420 (R04464, EC 1.5.98.2). Catalysed by 5,10-methylenetetrahydromethanopterin reductase: MBOE_17960, MBOE_50810.
* Acetate <=> Acetyl-CoA. ATP + Acetate + CoA <=> AMP + Diphosphate + Acetyl-CoA (R00235, EC 6.2.1.1). Catalysed by acetyl-CoA synthetase: MBOE_06270, MBOE_22930, MBOE_57970.
* 10-Formyltetrahydrofolate <=> 5,10-Methenyltetrahydrofolate. 5,10-Methenyltetrahydrofolate + H2O <=> 10-Formyltetrahydrofolate + H+ (R01655, EC 3.5.4.9). Catalysed by methylenetetrahydrofolate dehydrogenase (NADP+) / methenyltetrahydrofolate cyclohydrolase: folD (MBOE_57600).

This pathway is Microbial metabolism in diverse environments - Mycolicibacterium boenickei.
KEGG pathway mbok01120
Class: Pathway map
